One subsystem of 1170318.3 (emmamglass/ProbioticsAndWomensHealth), a genome-scale metabolic model of Cutibacterium avidum 44067: 3 reactions and 2 genes.
The model file names no subsystems; reactions are grouped by the subsystem or pathway that their identifiers have in BiGG, VMH, KEGG or MetaCyc, so a group may be only a fragment of its pathway.
The model names genes by KEGG entries, such as pra:PALO_10895. These are probably homologs, not this organism's own genes.

reaction | equation | compartment | EC | gene rule | PMID
D-Ornithine 4,5-aminomutase | D-Ornithine <=> 2,4-Diaminopentanoate | cytosol | 5.4.3.5 | pra:PALO_10895 | -
D-Threo-2,4-Diaminopentanoate:Nadp+ Oxidoreductase(Deaminating) | 2,4-Diaminopentanoate + H2O + NADP <=> 2-Amino-4-oxopentanoate + NADPH + NH3 + H+ | cytosol | 1.4.1.12 | pad:TIIST44_04200 | -
D-threo-2,4-diaminopentanoate:NAD+ oxidoreductase (deaminating) | H2O + NAD + 2,4-Diaminopentanoate <=> NADH + NH3 + H+ + 2-Amino-4-oxopentanoate | cytosol | 1.4.1.12 | pad:TIIST44_04200 | -

Genes: pad:TIIST44_04200, pra:PALO_10895

Subsystem: D-Arginine and D-ornithine metabolism